Metabolic pathways - Ylistrum balloti (Ballot's saucer scallop) (part 8 of 8)
KEGG pathway yba01100
Organism: Ylistrum balloti (Ballot's saucer scallop) (Eukaryotes > Animals > other Protostomes > Mollusks)
The steps and any description are KEGG's general ones. This genome's genes are matched to them by orthology.
Only part of this genome's gene assignments is listed here.

[Further reactions]
  1D-myo-Inositol 3,4,5,6-tetrakisphosphate <=> 1D-myo-Inositol 1,3,4,5,6-pentakisphosphate. ATP + 1D-myo-Inositol 3,4,5,6-tetrakisphosphate <=> ADP + 1D-myo-Inositol 1,3,4,5,6-pentakisphosphate (R03479, EC 2.7.1.134). Catalysed by inositol-1,3,4-trisphosphate 5/6-kinase / inositol-tetrakisphosphate 1-kinase: 132551820.
  Phylloquinone <=> Vitamin K1 epoxide. Phylloquinone + Oxidized dithiothreitol + H2O <=> Vitamin K1 epoxide + Dithiothreitol (R03511, EC 1.17.4.4). Catalysed by vitamin-K-epoxide reductase (warfarin-sensitive): 132548050.
  Vitamin K1 epoxide <=> Phylloquinol. Gla protein + Vitamin K1 epoxide + H2O <=> Gla protein precursor + Phylloquinol + CO2 + Oxygen (R05144, EC 4.1.1.90). Catalysed by vitamin K-dependent gamma-carboxylase: 132561571.
  2-Hydroxyglutarate <=> 2-Oxoglutarate. 2-Hydroxyglutarate + FAD <=> 2-Oxoglutarate + FADH2 (R03534, EC 1.1.99.2). Catalysed by 2-hydroxyglutarate dehydrogenase: 132547830.
  3'-AMP <=> Adenosine. 3'-AMP + H2O <=> Adenosine + Orthophosphate (R01562, EC 3.1.3.6). Catalysed by 5'/3'-nucleotidase: 132563922.
  3'-UMP <=> Uridine. 3'-UMP + H2O <=> Uridine + Orthophosphate (R01877, EC 3.1.3.6). Catalysed by 5'/3'-nucleotidase: 132563922.
  Carbamate <=> Carbamoyl phosphate. ATP + Carbamate <=> ADP + Carbamoyl phosphate (R01395, EC 6.3.5.5). Catalysed by carbamoyl-phosphate synthase large subunit: 132564568; carbamoyl-phosphate synthase small subunit: 132564569; carbamoyl-phosphate synthase / aspartate carbamoyltransferase / dihydroorotase: 132549363.
  L-Selenocysteine <=> L-Alanine + Hydrogen selenide. L-Selenocysteine + Reduced acceptor <=> Hydrogen selenide + L-Alanine + Acceptor (R03599, EC 4.4.1.16). Catalysed by selenocysteine lyase: 132559890.
  Hydrogen selenide <=> Selenophosphoric acid. ATP + Hydrogen selenide + H2O <=> AMP + Selenophosphoric acid + Orthophosphate (R03595, EC 2.7.9.3). Catalysed by selenide, water dikinase: 132543421.
  Selenophosphoric acid <=> L-Selenocysteinyl-tRNA(Sec). O-Phosphoseryl-tRNA(Sec) + Selenophosphoric acid + H2O <=> L-Selenocysteinyl-tRNA(Sec) + 2 Orthophosphate (R08224, EC 2.9.1.2). Catalysed by O-phospho-L-seryl-tRNASec:L-selenocysteinyl-tRNA synthase: 132561043.
  Linoleate <=> Phosphatidylcholine. Phosphatidylcholine + H2O <=> 1-Acyl-sn-glycero-3-phosphocholine + Linoleate (R07064, EC 3.1.1.4). Catalysed by cytosolic phospholipase A2: 132558786; calcium-independent phospholipase A2: 132565155; HRAS-like suppressor 3: 132550745.
  Glutaminyl-tRNA <=> L-Glutamine. ATP + L-Glutamine + tRNA(Gln) <=> AMP + Diphosphate + Glutaminyl-tRNA (R03652, EC 6.1.1.18). Catalysed by glutaminyl-tRNA synthetase: 132552580.
  5,6-Dihydroxyindole <=> Indole-5,6-quinone. 2 5,6-Dihydroxyindole + Oxygen <=> 2 Indole-5,6-quinone + 2 H2O (R04884, EC 1.14.18.1). Catalysed by tyrosinase: 132544023.
  2-Dehydro-3-deoxy-L-fuconate <=> L-Fuconate. L-Fuconate <=> 2-Dehydro-3-deoxy-L-fuconate + H2O (R03688, EC 4.2.1.68). Catalysed by L-fuconate dehydratase: 132556392.
  Aminoacetone <=> Methylglyoxal. Aminoacetone + H2O + Oxygen <=> Methylglyoxal + Ammonia + Hydrogen peroxide (R02529, EC 1.4.3.21). Catalysed by primary-amine oxidase: 132547963.
  Tryparedoxin <=> Tryparedoxin disulfide. 2'-Deoxyribonucleoside diphosphate + Tryparedoxin disulfide + H2O <=> Ribonucleoside diphosphate + Tryparedoxin (R08363, EC 1.17.4.1). Catalysed by ribonucleoside-diphosphate reductase subunit M1: 132563351; ribonucleoside-diphosphate reductase subunit M2: 132552195.
  Protein lysine <=> Protein N6-methyl-L-lysine. Protein lysine + S-Adenosyl-L-methionine <=> Protein N6-methyl-L-lysine + S-Adenosyl-L-homocysteine (R03875, EC 2.1.1.354, 2.1.1.355, 2.1.1.356, 2.1.1.357, 2.1.1.361, 2.1.1.60). Catalysed by [histone H3]-lysine9 N-trimethyltransferase SUV39H: 132550923; [histone H3]-lysine9 N-trimethyltransferase EHMT: 132563463; [histone H3]-lysine36 N-dimethyltransferase NSD2: 132551189; [histone H3]-lysine4/36 N-trimethyltransferase SMYD: 132563088; [histone H4]-lysine20 N-methyltransferase SETD8: 132544903; [histone H3]-lysine27 N-trimethyltransferase EZH2: 132554488; calmodulin-lysine N-methyltransferase: 132547799; [histone H3]-lysine4 N-trimethyltransferase PRDM7/9: 132559949.
  Protein N6-methyl-L-lysine <=> Protein N6,N6-dimethyl-L-lysine. S-Adenosyl-L-methionine + Protein N6-methyl-L-lysine <=> S-Adenosyl-L-homocysteine + Protein N6,N6-dimethyl-L-lysine (R04866, EC 2.1.1.354, 2.1.1.355, 2.1.1.356, 2.1.1.357, 2.1.1.362, 2.1.1.60). Catalysed by [histone H3]-lysine9 N-trimethyltransferase SUV39H: 132550923; [histone H3]-lysine9 N-trimethyltransferase EHMT: 132563463; [histone H3]-lysine36 N-dimethyltransferase NSD2: 132551189; [histone H3]-lysine4/36 N-trimethyltransferase SMYD: 132563088; [histone H4]-N-methyl-L-lysine20 N-methyltransferase: 132554203; [histone H3]-lysine27 N-trimethyltransferase EZH2: 132554488; calmodulin-lysine N-methyltransferase: 132547799; [histone H3]-lysine4 N-trimethyltransferase PRDM7/9: 132559949.
  Protein N6,N6-dimethyl-L-lysine <=> Protein N6,N6,N6-trimethyl-L-lysine. S-Adenosyl-L-methionine + Protein N6,N6-dimethyl-L-lysine <=> S-Adenosyl-L-homocysteine + Protein N6,N6,N6-trimethyl-L-lysine (R04867, EC 2.1.1.354, 2.1.1.355, 2.1.1.356, 2.1.1.366, 2.1.1.60). Catalysed by [histone H3]-lysine9 N-trimethyltransferase SUV39H: 132550923; [histone H3]-lysine9 N-trimethyltransferase EHMT: 132563463; [histone H3]-N6,N6-dimethyl-lysine9 N-methyltransferase: 132560128; [histone H3]-lysine36 N-dimethyltransferase NSD2: 132551189; [histone H3]-lysine4/36 N-trimethyltransferase SMYD: 132563088; [histone H3]-lysine27 N-trimethyltransferase EZH2: 132554488; calmodulin-lysine N-methyltransferase: 132547799; [histone H3]-lysine4 N-trimethyltransferase PRDM7/9: 132559949.
  Glutaminyl-tRNA <=> L-Glutamyl-tRNA(Gln). Glutaminyl-tRNA + L-Glutamate + Orthophosphate + ADP <=> L-Glutamyl-tRNA(Gln) + L-Glutamine + ATP + H2O (R03905, EC 6.3.5.7). Catalysed by aspartyl-tRNA(Asn)/glutamyl-tRNA(Gln) amidotransferase subunit C: 132555729.
  3'-CMP <=> Cytidine. 3'-CMP + H2O <=> Cytidine + Orthophosphate (R02370, EC 3.1.3.6). Catalysed by 5'/3'-nucleotidase: 132563922.
  3-Hydroxyisovaleryl-CoA <=> 3-Methylcrotonyl-CoA. 3-Hydroxyisovaleryl-CoA <=> 3-Methylcrotonyl-CoA + H2O (R04137, EC 4.2.1.17). Catalysed by enoyl-CoA hydratase: 132548728; enoyl-CoA hydratase / 3-hydroxyacyl-CoA dehydrogenase / 3,2-trans-enoyl-CoA isomerase: 132553631; enoyl-CoA hydratase / long-chain 3-hydroxyacyl-CoA dehydrogenase: 132543233.
  2-Acyl-1-alkyl-sn-glycero-3-phosphate <=> 1-Alkyl-2-acylglycerol. 2-Acyl-1-alkyl-sn-glycero-3-phosphate + H2O <=> 1-Alkyl-2-acylglycerol + Orthophosphate (R04162, EC 3.1.3.4). Catalysed by phospholipid phosphatase: 132545574.
  Globoside <=> alpha-D-Galactosyl-(1->4)-beta-D-galactosyl-(1->4)-beta-D-glucosyl-(1<->1)-ceramide. alpha-D-Galactosyl-(1->4)-beta-D-galactosyl-(1->4)-beta-D-glucosyl-(1<->1)-ceramide + N-Acetyl-D-galactosamine <=> Globoside + H2O (R04184, EC 3.2.1.52). Catalysed by hexosaminidase: 132565160.
  (2S,3S)-3-Hydroxy-2-methylbutanoyl-CoA <=> 2-Methylacetoacetyl-CoA. (2S,3S)-3-Hydroxy-2-methylbutanoyl-CoA + NAD+ <=> 2-Methylacetoacetyl-CoA + NADH + H+ (R04203, EC 1.1.1.178, 1.1.1.35). Catalysed by 3-hydroxyacyl-CoA dehydrogenase: 132559822; enoyl-CoA hydratase / 3-hydroxyacyl-CoA dehydrogenase / 3,2-trans-enoyl-CoA isomerase: 132553631; 3-hydroxyacyl-CoA dehydrogenase / 3-hydroxy-2-methylbutyryl-CoA dehydrogenase: 132552583.
  (2S,3S)-3-Hydroxy-2-methylbutanoyl-CoA <=> 2-Methylbut-2-enoyl-CoA. (2S,3S)-3-Hydroxy-2-methylbutanoyl-CoA <=> 2-Methylbut-2-enoyl-CoA + H2O (R04204, EC 4.2.1.17). Catalysed by enoyl-CoA hydratase: 132548728; enoyl-CoA hydratase / 3-hydroxyacyl-CoA dehydrogenase / 3,2-trans-enoyl-CoA isomerase: 132553631; enoyl-CoA hydratase / long-chain 3-hydroxyacyl-CoA dehydrogenase: 132543233.
  2-Methylbut-2-enoyl-CoA <=> (S)-2-Methylbutanoyl-CoA. (S)-2-Methylbutanoyl-CoA + Acceptor <=> 2-Methylbut-2-enoyl-CoA + Reduced acceptor (R03172, EC 1.3.8.1, 1.3.8.5, 1.3.8.7). Catalysed by butyryl-CoA dehydrogenase: 132545070; acyl-CoA dehydrogenase: 132546372; short-chain 2-methylacyl-CoA dehydrogenase: 132546963.
  2-Aminoethylphosphonate <=> CMP-2-aminoethylphosphonate. CTP + 2-Aminoethylphosphonate <=> Diphosphate + CMP-2-aminoethylphosphonate (R04247, EC 2.7.7.14). Catalysed by ethanolamine-phosphate cytidylyltransferase: 132558101.
  CMP-2-aminoethylphosphonate <=> Diacylglyceryl-2-aminoethylphosphonate. CMP-2-aminoethylphosphonate + 1,2-Diacyl-sn-glycerol <=> CMP + Diacylglyceryl-2-aminoethylphosphonate (R04920, EC 2.7.8.1). Catalysed by ethanolaminephosphotransferase: 132560540; choline/ethanolamine phosphotransferase: 132554208.
  O-1-Alk-1-enyl-2-acyl-sn-glycero-3-phosphoethanolamine <=> 1-Alkyl-2-acylglycerophosphoethanolamine. 1-Alkyl-2-acylglycerophosphoethanolamine + 2 Ferrocytochrome b5 + Oxygen + 2 H+ <=> O-1-Alk-1-enyl-2-acyl-sn-glycero-3-phosphoethanolamine + 2 Ferricytochrome b5 + 2 H2O (R04571, EC 1.14.19.77). Catalysed by plasmanylethanolamine desaturase: 132559330.
  O-1-Alk-1-enyl-2-acyl-sn-glycero-3-phosphoethanolamine <=> 1-Alkenyl-2-acylglycerol. O-1-Alk-1-enyl-2-acyl-sn-glycero-3-phosphoethanolamine + H2O <=> 1-Alkenyl-2-acylglycerol + Ethanolamine phosphate (R07381, EC 3.1.4.3). Catalysed by phospholipase C: 132564232.
  O-1-Alk-1-enyl-2-acyl-sn-glycero-3-phosphoethanolamine <=> 1-Alkenyl-2-acylglycerol. O-1-Alk-1-enyl-2-acyl-sn-glycero-3-phosphoethanolamine + CMP <=> 1-Alkenyl-2-acylglycerol + CDP-ethanolamine (R07384, EC 2.7.8.1). Catalysed by ethanolaminephosphotransferase: 132560540; choline/ethanolamine phosphotransferase: 132554208.
  O-1-Alk-1-enyl-2-acyl-sn-glycero-3-phosphoethanolamine <=> 2-Acyl-1-(1-alkenyl)-sn-glycero-3-phosphate. O-1-Alk-1-enyl-2-acyl-sn-glycero-3-phosphoethanolamine + H2O <=> 2-Acyl-1-(1-alkenyl)-sn-glycero-3-phosphate + Ethanolamine (R07385, EC 3.1.4.4). Catalysed by phospholipase D1/2: 132562428; phospholipase D3/4: 132555137.
  Phosphatidylinositol-3,4,5-trisphosphate <=> 1-Phosphatidyl-D-myo-inositol 4,5-bisphosphate. Phosphatidylinositol-3,4,5-trisphosphate + H2O <=> 1-Phosphatidyl-D-myo-inositol 4,5-bisphosphate + Orthophosphate (R04513, EC 3.1.3.67). Catalysed by phosphatidylinositol-3,4,5-trisphosphate 3-phosphatase and dual-specificity protein phosphatase PTEN: 132551566.
  D-Galactosyl-N-acetyl-D-galactosaminyl-(N-acetylneuraminyl)-D-galactosyl-D-glucosylceramide <=> N-Acetyl-D-galactosaminyl-(N-acetylneuraminyl)-D-galactosyl-D-glucosylceramide. D-Galactosyl-N-acetyl-D-galactosaminyl-(N-acetylneuraminyl)-D-galactosyl-D-glucosylceramide + H2O <=> N-Acetyl-D-galactosaminyl-(N-acetylneuraminyl)-D-galactosyl-D-glucosylceramide + D-Galactose (R04633, EC 3.2.1.23). Catalysed by beta-galactosidase: 132565459, 132565477.
  N-Acetyl-D-galactosaminyl-(N-acetylneuraminyl)-D-galactosyl-D-glucosylceramide <=> GM3. N-Acetyl-D-galactosaminyl-(N-acetylneuraminyl)-D-galactosyl-D-glucosylceramide + H2O <=> GM3 + N-Acetyl-D-galactosamine (R04586, EC 3.2.1.52). Catalysed by hexosaminidase: 132565160.
  5-Hydroxyindoleacetaldehyde <=> 5-Hydroxyindoleacetate. 5-Hydroxyindoleacetaldehyde + NAD+ + H2O <=> 5-Hydroxyindoleacetate + H+ + NADH (R04903, EC 1.2.1.3). Catalysed by aldehyde dehydrogenase (NAD+): 132545794; aldehyde dehydrogenase family 7 member A1: 132557920.
  Se-Methyl-L-selenocysteine <=> Methaneselenol. Se-Methyl-L-selenocysteine + H2O <=> Pyruvate + Ammonia + Methaneselenol (R09366, EC 4.4.1.13). Catalysed by kynurenine---oxoglutarate transaminase / cysteine-S-conjugate beta-lyase / glutamine---phenylpyruvate transaminase: 132546130, 132546452.
  L-Selenocystathionine <=> Selenohomocysteine. L-Selenocystathionine + H2O <=> Selenohomocysteine + Ammonia + Pyruvate (R04941, EC 4.4.1.13). Catalysed by kynurenine---oxoglutarate transaminase / cysteine-S-conjugate beta-lyase / glutamine---phenylpyruvate transaminase: 132546130, 132546452.
  Selenohomocysteine <=> L-Selenomethionine. Selenohomocysteine + 5-Methyltetrahydropteroyltri-L-glutamate <=> L-Selenomethionine + Tetrahydropteroyltri-L-glutamate (R09365, EC 2.1.1.13, 2.1.1.14). Catalysed by 5-methyltetrahydrofolate--homocysteine methyltransferase: 132562936; 5-methyltetrahydropteroyltriglutamate--homocysteine methyltransferase: 132564812.
  D-Urobilinogen <=> Bilirubin beta-diglucuronide. Bilirubin beta-diglucuronide + 2 H2O + 3 Reduced acceptor <=> D-Urobilinogen + 2 D-Glucuronate + 3 Acceptor (R04979, EC 3.2.1.31). Catalysed by beta-glucuronidase: 132563849.
  GA1 <=> GA2. GA1 + H2O <=> GA2 + D-Galactose (R05112, EC 3.2.1.23). Catalysed by beta-galactosidase: 132565459, 132565477.
  GA2 <=> Lactosylceramide. GA2 + H2O <=> Lactosylceramide + N-Acetyl-D-galactosamine (R03492, EC 3.2.1.52). Catalysed by hexosaminidase: 132565160.
  Guanosine 3'-phosphate <=> Guanosine. Guanosine 3'-phosphate + H2O <=> Guanosine + Orthophosphate (R02148, EC 3.1.3.6). Catalysed by 5'/3'-nucleotidase: 132563922.
  trans-3-Chloroacrylic acid <=> trans-3-Chloroallyl aldehyde. trans-3-Chloroallyl aldehyde + H2O <=> trans-3-Chloroacrylic acid + 2 H+ (R05237, EC 1.2.1.3). Catalysed by aldehyde dehydrogenase (NAD+): 132545794.
  trans-3-Chloroallyl aldehyde <=> trans-3-Chloro-2-propene-1-ol. trans-3-Chloro-2-propene-1-ol + NAD+ <=> trans-3-Chloroallyl aldehyde + NADH + H+ (R05233, EC 1.1.1.1). Catalysed by S-(hydroxymethyl)glutathione dehydrogenase / alcohol dehydrogenase: 132548737.
  cis-3-Chloroacrylic acid <=> cis-3-Chloroallyl aldehyde. cis-3-Chloroallyl aldehyde + H2O <=> cis-3-Chloroacrylic acid + 2 H+ (R05238, EC 1.2.1.3). Catalysed by aldehyde dehydrogenase (NAD+): 132545794.
  cis-3-Chloroallyl aldehyde <=> cis-3-Chloro-2-propene-1-ol. cis-3-Chloro-2-propene-1-ol + NAD+ <=> cis-3-Chloroallyl aldehyde + NADH + H+ (R05234, EC 1.1.1.1). Catalysed by S-(hydroxymethyl)glutathione dehydrogenase / alcohol dehydrogenase: 132548737.
  Chloroacetic acid <=> Chloroacetaldehyde. Chloroacetaldehyde + NAD+ + H2O <=> Chloroacetic acid + NADH + H+ (R05286, EC 1.2.1.3). Catalysed by aldehyde dehydrogenase (NAD+): 132545794.
  cis-2-Chloro-4-carboxymethylenebut-2-en-1,4-olide <=> 2-Chloromaleylacetate. cis-2-Chloro-4-carboxymethylenebut-2-en-1,4-olide + H2O <=> 2-Chloromaleylacetate (R05511, EC 3.1.1.45). Catalysed by carboxymethylenebutenolidase: 132544817.
  Forssman antigen <=> Globoside. H2O + Forssman antigen <=> N-Acetyl-D-galactosamine + Globoside (R05966, EC 3.2.1.49). Catalysed by alpha-N-acetylgalactosaminidase: 132558831.
  Globo-H <=> Galactosylgloboside. GDP-L-fucose + Galactosylgloboside <=> GDP + Globo-H (R05968, EC 2.4.1.69). Catalysed by galactoside 2-L-fucosyltransferase 1/2: 132545321.
  L-Allothreonine <=> Glycine. L-Allothreonine <=> Glycine + Acetaldehyde (R06171, EC 4.1.2.48). Catalysed by threonine aldolase: 132543893.
  Gal-TypeIIA glycolipid <=> Type IIIH glycolipid. GDP-L-fucose + Gal-TypeIIA glycolipid <=> GDP + Type IIIH glycolipid (R06031, EC 2.4.1.69). Catalysed by galactoside 2-L-fucosyltransferase 1/2: 132545321.
  11H-14,15-EETA <=> 15(S)-HPETE. 15(S)-HPETE <=> 11H-14,15-EETA (R07043, EC 1.14.14.1). Catalysed by cytochrome P450 family 2 subfamily J: 132544729.
  15(S)-HPETE <=> 15H-11,12-EETA (R07042, EC 1.14.14.1). Catalysed by cytochrome P450 family 2 subfamily J: 132544729.
  15H-11,12-EETA <=> 11,12,15-THETA. 15H-11,12-EETA + H2O <=> 11,12,15-THETA (R07044, EC 1.14.14.1). Catalysed by cytochrome P450 family 2 subfamily J: 132544729.
  11H-14,15-EETA <=> 11,14,15-THETA. 11H-14,15-EETA + H2O <=> 11,14,15-THETA (R07045, EC 1.14.14.1). Catalysed by cytochrome P450 family 2 subfamily J: 132544729.
  19(S)-HETE <=> Arachidonate. Arachidonate + [Reduced NADPH---hemoprotein reductase] + Oxygen <=> 19(S)-HETE + [Oxidized NADPH---hemoprotein reductase] + H2O (R07046, EC 1.14.14.1). Catalysed by cytochrome P450 family 2 subfamily J: 132544729.
  9(10)-EpOME <=> Linoleate. Linoleate + Oxygen + NADPH + H+ <=> 9(10)-EpOME + NADP+ + H2O (R07055, EC 1.14.14.1). Catalysed by cytochrome P450 family 2 subfamily J: 132544729.
  12(13)-EpOME <=> Linoleate. Linoleate + Oxygen + NADPH + H+ <=> 12(13)-EpOME + NADP+ + H2O (R07056, EC 1.14.14.1). Catalysed by cytochrome P450 family 2 subfamily J: 132544729.
  1-(1-Alkenyl)-sn-glycero-3-phosphoethanolamine <=> O-1-Alk-1-enyl-2-acyl-sn-glycero-3-phosphoethanolamine. O-1-Alk-1-enyl-2-acyl-sn-glycero-3-phosphoethanolamine + H2O <=> 1-(1-Alkenyl)-sn-glycero-3-phosphoethanolamine + Carboxylate (R07379, EC 3.1.1.4). Catalysed by cytosolic phospholipase A2: 132558786; calcium-independent phospholipase A2: 132565155; HRAS-like suppressor 3: 132550745.
  1-(1-Alkenyl)-sn-glycero-3-phosphoethanolamine <=> 1-(1-Alkenyl)-sn-glycerol. 1-(1-Alkenyl)-sn-glycero-3-phosphoethanolamine + H2O <=> 1-(1-Alkenyl)-sn-glycerol + Ethanolamine phosphate (R07380, EC 3.1.4.-). Catalysed by ectonucleotide pyrophosphatase/phosphodiesterase family member 6: 132550594.
  1-(1-Alkenyl)-sn-glycero-3-phosphoethanolamine <=> 1-(1-Alkenyl)-sn-glycero-3-phosphate. 1-(1-Alkenyl)-sn-glycero-3-phosphoethanolamine + H2O <=> 1-(1-Alkenyl)-sn-glycero-3-phosphate + Ethanolamine (R07388, EC 3.1.4.39). Catalysed by lysophospholipase D: 132555699.
  4-Fluoromuconolactone <=> 2-Maleylacetate. 4-Fluoromuconolactone + H2O <=> 2-Maleylacetate + Hydrofluoric acid (R08121, EC 3.1.1.45). Catalysed by carboxymethylenebutenolidase: 132544817.
  9-cis-Retinol <=> 9-cis-Retinal. 9-cis-Retinol + NADP+ <=> 9-cis-Retinal + NADPH + H+ (R08383, EC 1.1.1.-). Catalysed by dehydrogenase/reductase SDR family member 4: 132561131.
  Chlorophyll b <=> Chlorophyllide b. Chlorophyll b + H2O <=> Chlorophyllide b + Phytol (R09068, EC 3.1.1.14). Catalysed by chlorophyllase: 132543012.
  Links Long-chain acyl-CoA and CoA. Long-chain acyl-CoA + H2O <=> Long-chain fatty acid + CoA (R09450, EC 3.1.2.2). Catalysed by acyl-coenzyme A thioesterase 1/2/4: 132560903.
  Prostaglandin F2alpha <=> Prostaglandin H2. Thioredoxin + Prostaglandin H2 <=> Thioredoxin disulfide + Prostaglandin F2alpha (R09506, EC 1.11.1.20). Catalysed by prostamide/prostaglandin F2alpha synthase: 132546775.
  Phosphatidylinositol-3,4,5-trisphosphate <=> 1-Phosphatidyl-1D-myo-inositol 3,4-bisphosphate. Phosphatidylinositol-3,4,5-trisphosphate + H2O <=> 1-Phosphatidyl-1D-myo-inositol 3,4-bisphosphate + Orthophosphate (R09827, EC 3.1.3.36, 3.1.3.86). Catalysed by inositol polyphosphate 5-phosphatase INPP5B/F: 132543807; phosphatidylinositol-3,4,5-trisphosphate 5-phosphatase 2: 132550580; inositol polyphosphate 5-phosphatase INPP5E: 132562628; synaptojanin: 132558750.
  2,3-Epoxymenaquinone <=> Menaquinol. 2,3-Epoxymenaquinone + Gla protein + H2O <=> Menaquinol + Gla protein precursor + CO2 + Oxygen (R09991, EC 4.1.1.90). Catalysed by vitamin K-dependent gamma-carboxylase: 132561571.
  2,3-Epoxymenaquinone <=> Menaquinone. 2,3-Epoxymenaquinone + Dithiothreitol <=> Menaquinone + Oxidized dithiothreitol + H2O (R09992, EC 1.17.4.4). Catalysed by vitamin-K-epoxide reductase (warfarin-sensitive): 132548050.
  N-Acetylaspartylglutamylglutamate <=> N-Acetylaspartylglutamate. N-Acetylaspartylglutamylglutamate + H2O <=> N-Acetylaspartylglutamate + L-Glutamate (R10688, EC 3.4.17.21). Catalysed by glutamate carboxypeptidase II (folate hydrolase 1): 132547780.
  N-Acetylaspartylglutamate <=> N-Acetyl-L-aspartate. N-Acetylaspartylglutamate + H2O <=> N-Acetyl-L-aspartate + L-Glutamate (R10687, EC 3.4.17.21). Catalysed by glutamate carboxypeptidase II (folate hydrolase 1): 132547780.
  Very-long-chain (3R)-3-hydroxyacyl-CoA <=> Very-long-chain 3-oxoacyl-CoA. Very-long-chain (3R)-3-hydroxyacyl-CoA + NADP+ <=> Very-long-chain 3-oxoacyl-CoA + NADPH + H+ (R10826, EC 1.1.1.330). Catalysed by 17beta-estradiol 17-dehydrogenase / very-long-chain 3-oxoacyl-CoA reductase: 132554761.
  Very-long-chain (3R)-3-hydroxyacyl-CoA <=> Very-long-chain trans-2,3-dehydroacyl-CoA. Very-long-chain (3R)-3-hydroxyacyl-CoA <=> Very-long-chain trans-2,3-dehydroacyl-CoA + H2O (R10827, EC 4.2.1.134). Catalysed by very-long-chain (3R)-3-hydroxyacyl-CoA dehydratase: 132548309.
  1-Phosphatidyl-1D-myo-inositol 3,5-bisphosphate <=> 1-Phosphatidyl-1D-myo-inositol 5-phosphate. 1-Phosphatidyl-1D-myo-inositol 3,5-bisphosphate + H2O <=> 1-Phosphatidyl-1D-myo-inositol 5-phosphate + Orthophosphate (R10928, EC 3.1.3.95). Catalysed by myotubularin-related protein 1/2: 132562214; myotubularin-related protein 3/4: 132555946; myotubularin-related protein 6/7/8: 132563231; myotubularin-related protein 14: 132559958.
  1-Phosphatidyl-1D-myo-inositol 5-phosphate <=> 1-Phosphatidyl-D-myo-inositol 4,5-bisphosphate. ATP + 1-Phosphatidyl-1D-myo-inositol 5-phosphate <=> ADP + 1-Phosphatidyl-D-myo-inositol 4,5-bisphosphate (R05803, EC 2.7.1.149). Catalysed by 1-phosphatidylinositol-5-phosphate 4-kinase: 132563257.
  (S)-2-Aminobutanoate <=> 2-Oxobutanoate. L-Alanine + 2-Oxobutanoate <=> Pyruvate + (S)-2-Aminobutanoate (R10992, EC 2.6.1.44). Catalysed by alanine-glyoxylate transaminase / (R)-3-amino-2-methylpropionate-pyruvate transaminase: 132560635.
  (S)-2-Aminobutanoate <=> gamma-L-Glutamyl-L-2-aminobutyrate. ATP + L-Glutamate + (S)-2-Aminobutanoate <=> ADP + Orthophosphate + gamma-L-Glutamyl-L-2-aminobutyrate (R10993, EC 6.3.2.2). Catalysed by glutamate---cysteine ligase catalytic subunit: 132563585; glutamate---cysteine ligase regulatory subunit: 132546050.
  Isomaltose <=> D-Glucose. Isomaltose + H2O <=> alpha-D-Glucose + D-Glucose (R01718, EC 3.2.1.10). Catalysed by sucrase-isomaltase: 132561884.
  1-Phosphatidyl-1D-myo-inositol 3,5-bisphosphate <=> 1-Phosphatidyl-1D-myo-inositol 3-phosphate. 1-Phosphatidyl-1D-myo-inositol 3,5-bisphosphate + H2O <=> 1-Phosphatidyl-1D-myo-inositol 3-phosphate + Orthophosphate (R12124, EC 3.1.3.-). Catalysed by phosphatidylinositol 3,5-bisphosphate 5-phosphatase: 132564470.
  Polyprenol <=> Dolichol. Dolichol + NADP+ <=> Polyprenol + NADPH + H+ (R12299, EC 1.3.1.94). Catalysed by 3-oxo-5-alpha-steroid 4-dehydrogenase 3 / polyprenol reductase: 132558012.
  Dolichol <=> Dolichyl phosphate. CTP + Dolichol <=> CDP + Dolichyl phosphate (R01018, EC 2.7.1.108). Catalysed by dolichol kinase: 132543329.
  Dolichal <=> ditrans,polycis-Polyprenal. Dolichal + NADP+ <=> ditrans,polycis-Polyprenal + NADPH + H+ (R13444, EC 1.3.1.94). Catalysed by 3-oxo-5-alpha-steroid 4-dehydrogenase 3 / polyprenol reductase: 132558012.
  C22972 <=> C22966 + Hexadecanoic acid. C22972 + H2O <=> C22966 + Hexadecanoic acid (R12687, EC 3.-.-.-). Catalysed by GPI inositol-deacylase: 132543916.
  C22966 <=> C22967. C22966 + H2O <=> C22967 + Unsaturated fatty acid (R13395, EC 3.1.1.-). Catalysed by post-GPI attachment to proteins factor 3: 132547191.

[Other genes on the map]
  132555200: ubiquinol-cytochrome c reductase iron-sulfur subunit [K00411; EC 7.1.1.8]
  132559500: ubiquinol-cytochrome c reductase cytochrome c1 subunit [K00413]
  132558098: ubiquinol-cytochrome c reductase core subunit 2 [K00415]
  132553465: ubiquinol-cytochrome c reductase subunit 6 [K00416]
  132550211: ubiquinol-cytochrome c reductase subunit 8 [K00418]
  132547837: heparosan-N-sulfate-glucuronate 5-epimerase [K01793; EC 5.1.3.17]
  132558976: F-type H+-transporting ATPase subunit b [K02127]
  132550880: F-type H+-transporting ATPase subunit c [K02128]
  132544601: F-type H+-transporting ATPase subunit f [K02130]
  132543061: F-type H+-transporting ATPase subunit alpha [K02132]
  132561901: ATP synthase subunit beta, mitochondrial [K02133; EC 7.1.2.2]
  132563254: ATP synthase subunit beta, mitochondrial [K02133; EC 7.1.2.2]
  132560840: F-type H+-transporting ATPase subunit delta [K02134]
  132560695: F-type H+-transporting ATPase subunit gamma [K02136]
  132547974: F-type H+-transporting ATPase subunit O [K02137]
  132559040: F-type H+-transporting ATPase subunit d [K02138]
  132547996: F-type H+-transporting ATPase subunit g [K02140]
  132558166: V-type H+-transporting ATPase subunit H [K02144]
  132553743: V-type H+-transporting ATPase subunit A [K02145; EC 7.1.2.2]
  132564442: V-type H+-transporting ATPase subunit d [K02146]
  132555165: V-type H+-transporting ATPase subunit B [K02147]
  132548358: V-type H+-transporting ATPase subunit C [K02148]
  132548610: V-type H+-transporting ATPase subunit D [K02149]
  132559075: V-type H+-transporting ATPase subunit E [K02150]
  132550900: V-type H+-transporting ATPase subunit F [K02151]
  132549778: V-type H+-transporting ATPase subunit G [K02152]
  132546138: V-type H+-transporting ATPase 16kDa proteolipid subunit [K02155]
  132544964: cytochrome c oxidase subunit 1 [K02256; EC 7.1.1.9]
  132559513: cytochrome c oxidase assembly protein subunit 11 [K02258]
  132549988: cytochrome c oxidase subunit 3 [K02262]
  132560637: cytochrome c oxidase subunit 4 [K02263]
  132552994: cytochrome c oxidase subunit 5a [K02264]
  132553464: cytochrome c oxidase subunit 5b [K02265]
  132552511: cytochrome c oxidase subunit 6a [K02266]
  132543837: cytochrome c oxidase subunit 6b [K02267]
  132556217: L-fucose mutarotase [K02431; EC 5.1.3.29]
  132543905: heparan sulfate N-deacetylase/N-sulfotransferase NDST2 [K02577; EC 3.5.1.-, 2.8.2.8]
  132559894: MFS transporter, PAT family, solute carrier family 33 (acetyl-CoA transportor), member 1 [K03372; EC 2.3.1.-]
  132544747: V-type H+-transporting ATPase 21kDa proteolipid subunit [K03661]
  132560302: V-type H+-transporting ATPase S1 subunit [K03662]
  132555532: NADH:quinone reductase (non-electrogenic) [K03885; EC 1.6.5.9]
  132559405: NADH dehydrogenase (ubiquinone) Fe-S protein 4 [K03937]
  132557217: NADH dehydrogenase (ubiquinone) Fe-S protein 5 [K03938]
  132555761: NADH dehydrogenase (ubiquinone) Fe-S protein 6 [K03939]
  132555481: NADH dehydrogenase (ubiquinone) 1 alpha subcomplex subunit 2 [K03946]
  132548925: NADH dehydrogenase (ubiquinone) 1 alpha subcomplex subunit 4 [K03948]
  132558621: NADH dehydrogenase (ubiquinone) 1 alpha subcomplex subunit 5 [K03949]
  132559515: NADH dehydrogenase (ubiquinone) 1 alpha subcomplex subunit 6 [K03950]
  132560611: NADH dehydrogenase (ubiquinone) 1 alpha subcomplex subunit 8 [K03952]
  132562687: NADH dehydrogenase (ubiquinone) 1 alpha subcomplex subunit 9 [K03953]
  132545260: NADH dehydrogenase (ubiquinone) 1 alpha subcomplex subunit 10 [K03954]
  132547408: NADH dehydrogenase (ubiquinone) 1 alpha/beta subcomplex 1, acyl-carrier protein [K03955]
  132561815: NADH dehydrogenase (ubiquinone) 1 alpha subcomplex subunit 11 [K03956]
  132548656: NADH dehydrogenase (ubiquinone) 1 beta subcomplex subunit 4 [K03960]
  132557660: NADH dehydrogenase (ubiquinone) 1 beta subcomplex subunit 5 [K03961]
  132562515: NADH dehydrogenase (ubiquinone) 1 beta subcomplex subunit 7 [K03963]
  132548509: NADH dehydrogenase (ubiquinone) 1 beta subcomplex subunit 8 [K03964]
  132546839: NADH dehydrogenase (ubiquinone) 1 beta subcomplex subunit 9 [K03965]
  132544558: NADH dehydrogenase (ubiquinone) 1 beta subcomplex subunit 10 [K03966]
  132561926: NADH dehydrogenase (ubiquinone) 1 subunit C2 [K03968]
  132559518: GPI-anchor transamidase subunit GAA1 [K05289]
  132549857: GPI-anchor transamidase subunit K [K05290]
  132556502: GPI-anchor transamidase subunit S [K05291]
  132553949: GPI-anchor transamidase subunit T [K05292]
  132554910: GPI-anchor transamidase subunit U [K05293]
  132553105: carbohydrate 4-sulfotransferase 8 [K09672; EC 2.8.2.-]
  132544450: carbohydrate 4-sulfotransferase 9 [K09673; EC 2.8.2.-]
  132546537: NADH dehydrogenase (ubiquinone) 1 beta subcomplex subunit 11 [K11351]
  132563653: NADH dehydrogenase (ubiquinone) 1 alpha subcomplex subunit 12 [K11352]
  132553039: NADH dehydrogenase (ubiquinone) 1 alpha subcomplex subunit 13 [K11353]
  132555304: 6-phosphofructo-2-kinase / fructose-2,6-biphosphatase 1 [K19028; EC 2.7.1.105, 3.1.3.46]
  132553543: tyrosine decarboxylase [K22329; EC 4.1.1.25]

[Modules complete in this genome]
  C10-C20 isoprenoid biosynthesis, non-plant eukaryotes (M00367)
  Ornithine biosynthesis, glutamate => ornithine (M00028)
  Ubiquinone biosynthesis, eukaryotes, 4-hydroxybenzoate + polyprenyl-PP => ubiquinone (M00128)
  Pyrimidine degradation, uracil => beta-alanine, thymine => 3-aminoisobutanoate (M00046)
  De novo purine biosynthesis, PRPP + glutamine => IMP (M00048)
  Adenine ribonucleotide biosynthesis, IMP => ADP,ATP (M00049)
  Inositol phosphate metabolism, PI=> PIP2 => Ins(1,4,5)P3 => Ins(1,3,4,5)P4 (M00130)
  Inositol phosphate metabolism, Ins(1,3,4)P3 => phytate (M00132)
  Polyamine biosynthesis, arginine => ornithine => putrescine (M00134)
  Lysine degradation, lysine => saccharopine => acetoacetyl-CoA (M00032)
  Leucine degradation, leucine => acetoacetate + acetyl-CoA (M00036)
  N-glycan precursor biosynthesis (M00055)
  Glycosaminoglycan biosynthesis, chondroitin sulfate backbone (M00058)
  Glycosaminoglycan biosynthesis, heparan sulfate backbone (M00059)
  Tryptophan metabolism, tryptophan => kynurenine => 2-aminomuconate (M00038)
  Catecholamine biosynthesis, tyrosine => dopamine => noradrenaline => adrenaline (M00042)
  Histidine degradation, histidine => N-formiminoglutamate => glutamate (M00045)
  NADH dehydrogenase (ubiquinone) Fe-S protein/flavoprotein complex, mitochondria (M00143)
  Succinate dehydrogenase (ubiquinone) (M00148)
  Citrate cycle, second carbon oxidation, 2-oxoglutarate => oxaloacetate (M00011)
  Glycolysis, core module involving three-carbon compounds (M00002)
  Gluconeogenesis, oxaloacetate => fructose-6P (M00003)
  PRPP biosynthesis, ribose-5P => PRPP (M00005)
  Glycolysis (Embden-Meyerhof pathway), glucose => pyruvate (M00001)
  Fatty acid elongation in endoplasmic reticulum (M00415)
  Pentose phosphate pathway, non-oxidative phase, fructose-6P => ribose-5P (M00007)
  Glucuronate pathway (uronate pathway) (M00014)
  Proline biosynthesis, glutamate => proline (M00015)
  Coenzyme A biosynthesis, pantothenate => CoA (M00120)
  C5 isoprenoid biosynthesis, mevalonate pathway (M00095)
  Acylglycerol degradation (M00098)
  Sphingosine biosynthesis (M00099)
  Purine degradation, xanthine => urea (M00546)
  Cytochrome bc1 complex respiratory unit (M00151)
  UDP-Glc biosynthesis, Glc => UDP-Glc (M00549)
  N-glycan precursor trimming (M00073)
  Keratan sulfate degradation (M00079)
  Fatty acid biosynthesis, elongation (M00083)
  Fatty acid elongation in mitochondria (M00085)
  beta-Oxidation (M00087)
  Triacylglycerol biosynthesis (M00089)
  Phosphatidylcholine (PC) biosynthesis, choline => PC (M00090)
  Phosphatidylcholine (PC) biosynthesis, PE => PC (M00091)
  Phosphatidylethanolamine (PE) biosynthesis, ethanolamine => PE (M00092)
  Ceramide biosynthesis (M00094)
  CAM (Crassulacean acid metabolism), light (M00169)
  Heme biosynthesis, animals and fungi, glycine => heme (M00868)
  Tetrahydrobiopterin biosynthesis, GTP => BH4 (M00842)
  Arginine biosynthesis, ornithine => arginine (M00844)
  Glycogen degradation, glycogen => glucose-6P (M00855)
  Glycogen biosynthesis, glucose-1P => glycogen/starch (M00854)
  Lipoic acid biosynthesis, eukaryotes, octanoyl-ACP => dihydrolipoyl-H (M00882)
  Lipoic acid biosynthesis, animals and bacteria, octanoyl-ACP => dihydrolipoyl-H => dihydrolipoyl-E2 (M00883)
  Molybdenum cofactor biosynthesis, GTP => molybdenum cofactor (M00880)
  UDP-GlcNAc biosynthesis, eukaryotes, Fru-6P => UDP-GlcNAc (M00892)
  Pyrimidine deoxyribonucleotide biosynthesis, UDP => dTTP (M00938)
  Proline metabolism (M00972)
  Adenine ribonucleotide degradation, AMP => Urate (M00958)
  NAD biosynthesis, tryptophan => quinolinate => NAD (M00912)
  Pyridoxal phosphate biosynthesis, R5P + glyceraldehyde-3P + glutamine => pyridoxal-P (M00916)
  C19-Steroid hormone biosynthesis (androgen backdoor pathway), pregnenolone => androsterone => dihydrotestosterone (M00977)
  GPI-anchor remodeling (M00983)
  UDP-GlcNAc biosynthesis, GlcNAc => UDP-GlcNAc (M01003)
  GDP-Man biosynthesis, Man => GDP-Man (M01015)
  GDP-Man biosynthesis, Fru-6P => GDP-Man (M01000)
  C19-Steroid hormone biosynthesis, pregnenolone => testosterone => dihydrotestosterone (M00976)
